# Phosphatidylethanolamine Biosynthesis PE(16:0/22:6(4Z,7Z,10Z,12E,16Z,19Z)-OH(14)) (SMP0127210, PW128829)

Organism: Homo sapiens
Category: Metabolic

## Reactions among these elements
1. Ethanolamine + Adenosine triphosphate => O-Phosphoethanolamine + Adenosine diphosphate + Hydrogen Ion; enzyme: Choline/ethanolamine kinase (CHKA)
2. Cytidine triphosphate + O-Phosphoethanolamine => Pyrophosphate + CDP-ethanolamine; enzyme: Ethanolamine-phosphate cytidylyltransferase (PCYT2)

## Proteins
Choline/ethanolamine kinase (CHKB, Q9Y259); Ethanolamine-phosphate cytidylyltransferase (PCYT2, Q99447); PhosphatidylSerine SYnthase; Choline/EthanolaminePhosphoTransferase

## Genes in the diagram
CHKA, PTDSS1, PISD, CEPT1

## Metabolites
Adenosine diphosphate; Adenosine triphosphate; Carbon dioxide; CDP-ethanolamine; Choline; Cytidine monophosphate; Cytidine triphosphate; Ethanolamine; Hydrogen Ion; L-Serine; O-Phosphoethanolamine; Phosphatidylcholine; Pyrophosphate

## Description
Phosphatidylethanolamines (PE) are a class of phospholipids that incorporate a phosphoric acid headgroup into a diacylglycerol backbone. They are the second most abundant phospholipid in eukaryotic cell membranes, and contrary to phosphatidylcholine, it is concentrated with phosphatidylserine in the cell membrane's inner leaflet. In Homo sapiens, there exist two phosphatidylethanolamine biosynthesis pathways. In the visualization, all enzymes that are dark green in colour are membrane-localized. The first pathway synthesizes phosphatidylethanolamine from ethanolamine via the Kennedy pathway. First, the cytosol-localized enzyme choline/ethanolamine kinase catalyzes the conversion of choline into phosphocholine. Second, choline-phosphate cytidylyltransferase, localized to the endoplasmic reticulum membrane, catalyzes the conversion of phosphocholine to CDP-choline. Last, choline/ethanolaminephosphotransferase catalyzes phosphatidylcholine biosynthesis from CDP-choline. It requires either magnesium or manganese ions as cofactors. Phosphatidylethanolamine is also synthesized from phosphatidylserine at the mitochondrial inner membrane by phosphatidylserine decarboxylase. Phosphatidylserine, itself, is synthesized using a base-exchange reaction with phosphatidylcholine. This reaction is catalyzed by phosphatidylserine synthase which is located in the endoplasmic reticulum membrane.

## References
PMID 22791820, PMID 10893425, PMID 19915674, PMID 1618328, PMID 16554811, PMID 15489334, PMID 9083101, PMID 14702039